One subsystem of Path2Models BMID000000141324, a genome-scale metabolic model of Salmonella paratyphi A (strain AKU_12601): 5 reactions and 6 genes.
The model assigns no subsystems; reactions are grouped by the KEGG pathway of their KEGG reaction, so a group may be only a fragment of its pathway. Arrows are two-way because the pipeline did not curate directions.

reaction | equation | compartment | EC | gene rule | PMID
(S)-3-Hydroxybutanoyl-CoA hydro-lyase | H2O + crotonoyl-CoA(4-) <-> (S)-3-hydroxybutanoyl-CoA(4-) | intracellular | 4.2.1.-, 4.2.1.116, 4.2.1.17, 4.2.1.55 | SSPA0440 or SSPA3560 | -
4-Nitrophenyl phosphate phosphohydrolase | H2O + 4-nitrophenyl phosphate <-> H(+) + 4-nitrophenolate + phosphate | intracellular | 3.1.3.1, 3.1.3.2, 3.1.3.41 | SSPA3775 or SSPA3841 | -
Benzoyl phosphate phosphohydrolase | H2O + Benzoyl phosphate <-> 2 H(+) + benzoate + phosphate | intracellular | 3.6.1.7 | SSPA1641 | -
benzoate:CoA ligase (AMP-forming) | diphosphate(3-) + AMP + benzoyl-CoA <-> CoA + benzoate + ATP | intracellular | 6.2.1.25 | - | -
R05420 | H2O + 4-sulfomuconolactone <-> H(+) + maleylacetate + HSO(3)(-) | intracellular | 3.1.1.-, 3.1.1.92 | SSPA2075 | -

Subsystem: Aminobenzoate degradation